Alanine, aspartate and glutamate metabolism in Bacteroides thetaiotaomicron
Subsystem of Bacteroides_thetaiotaomicron_VPI-5482_SEED_model (Waschina/gapseqEval), a genome-scale metabolic model of Bacteroides thetaiotaomicron. It holds 18 reactions and 27 genes.
The model file names no subsystems; reactions are grouped by the subsystem or pathway that their identifiers have in BiGG, VMH, KEGG or MetaCyc, so a group may be only a fragment of its pathway.

reaction | equation | compartment | EC | gene rule | PMID
rxn00503_c0: S 1 pyrroline 5 carboxylate NAD plus oxidoreductase | 2 H2O + NAD + 1-Pyrroline-5-carboxylate <-> NADH + L-Glutamate + H+ | cytosol_0 | 1.5.1.12 | fig|226186.12.peg.3179 | -
rxn00555_c0: L glutamine D fructose 6 phosphate isomerase deaminating | L-Glutamine + D-fructose-6-phosphate <-> L-Glutamate + D-Glucosamine phosphate | cytosol_0 | 2.6.1.16 | fig|226186.12.peg.1509 | -
rxn00182_c0: L-Glutamate:NAD+ oxidoreductase (deaminating) | H2O + NAD + L-Glutamate <-> NADH + NH3 + 2-Oxoglutarate + H+ | cytosol_0 | 1.4.1.2, 1.4.1.3, 1.4.1.4 | fig|226186.12.peg.2018 or fig|226186.12.peg.2023 | -
rxn00184_c0: L-Glutamate:NADP+ oxidoreductase (deaminating) | H2O + NADP + L-Glutamate <-> NADPH + NH3 + 2-Oxoglutarate + H+ | cytosol_0 | 1.4.1.3, 1.4.1.4 | fig|226186.12.peg.2018 | -
rxn00260_c0: L-Aspartate:2-oxoglutarate aminotransferase | 2-Oxoglutarate + L-Aspartate <-> L-Glutamate + Oxaloacetate | cytosol_0 | 2.6.1.1 | fig|226186.12.peg.3444 or fig|226186.12.peg.4001 or fig|226186.12.peg.2476 | -
rxn00187_c0: L-Glutamate:ammonia ligase (ADP-forming) | ATP + NH3 + L-Glutamate -> ADP + Phosphate + L-Glutamine + H+ | cytosol_0 | 6.3.1.2 | (fig|226186.12.peg.4415 or fig|226186.12.peg.543) or fig|226186.12.peg.802 | -
rxn00416_c0: L-aspartate:L-glutamine amido-ligase (AMP-forming) | H2O + ATP + L-Aspartate + L-Glutamine -> PPi + AMP + L-Glutamate + 2 H+ + L-Asparagine | cytosol_0 | 6.3.5.4 | fig|226186.12.peg.551 | -
rxn00194_c0: L glutamate 1 carboxy lyase 4 aminobutanoate forming | L-Glutamate + H+ -> CO2 + GABA | cytosol_0 | 4.1.1.15 | fig|226186.12.peg.2622 | -
rxn00085_c0: L-Glutamate:NADP+ oxidoreductase (transaminating) | NADP + 2 L-Glutamate <-> NADPH + 2-Oxoglutarate + L-Glutamine + H+ | cytosol_0 | 1.4.1.13 | fig|226186.12.peg.553 and fig|226186.12.peg.552 | -
rxn00189_c0: L-Glutamine amidohydrolase | H2O + L-Glutamine -> NH3 + L-Glutamate | cytosol_0 | 3.5.1.2, 3.5.1.38, 6.3.5.4 | (fig|226186.12.peg.2623 or fig|226186.12.peg.3590 or fig|226186.12.peg.3607) or fig|226186.12.peg.203 or fig|226186.12.peg.4221 | -
rxn00342_c0: L-Asparagine amidohydrolase | H2O + L-Asparagine -> NH3 + L-Aspartate | cytosol_0 | 3.5.1.1, 3.5.1.38 | fig|226186.12.peg.2805 or fig|226186.12.peg.4221 | -
rxn00262_c0: L-Aspartic acid:oxygen oxidoreductase (deaminating) | H2O + O2 + L-Aspartate -> NH3 + H2O2 + Oxaloacetate | cytosol_0 | 1.4.3.16, 1.4.3.2 | fig|226186.12.peg.3245 | -
rxn00340_c0: L-Aspartate:ammonia ligase (AMP-forming) | ATP + NH3 + L-Aspartate -> PPi + AMP + 2 H+ + L-Asparagine | cytosol_0 | 6.3.1.1, 6.3.5.4 | fig|226186.12.peg.2191 | -
rxn01434_c0: L-Citrulline:L-aspartate ligase (AMP-forming) | ATP + L-Aspartate + Citrulline <-> PPi + AMP + 2 H+ + L-Argininosuccinate | cytosol_0 | 6.3.4.5 | fig|226186.12.peg.3822 | -
rxn00802_c0: 2 Nomega L argininosuccinate arginine lyase fumarate forming | L-Argininosuccinate <-> L-Arginine + Fumarate | cytosol_0 | 4.3.2.1 | fig|226186.12.peg.3794 | -
rxn00347_c0: L-Aspartate ammonia-lyase | L-Aspartate <-> NH3 + Fumarate | cytosol_0 | 3.5.1.38, 4.3.1.1 | fig|226186.12.peg.2803 or fig|226186.12.peg.4221 | -
rxn00113_c0: Carbon dioxide ammonia ligase ADP forming carbamate phosphorylating | H2O + 2 ATP + CO2 + NH3 <-> 2 ADP + Phosphate + 3 H+ + Carbamoylphosphate | cytosol_0 | 6.3.4.16, 6.3.4.16- | fig|226186.12.peg.592 | -
rxn00278_c0: L-Alanine:NAD+ oxidoreductase (deaminating) | H2O + NAD + L-Alanine <-> NADH + NH3 + Pyruvate + H+ | cytosol_0 | 1.4.1.1 | fig|226186.12.peg.1588 | -

Genes: fig|226186.12.peg.3245, fig|226186.12.peg.551, fig|226186.12.peg.3794, fig|226186.12.peg.2191, fig|226186.12.peg.1509, fig|226186.12.peg.3179, fig|226186.12.peg.2018, fig|226186.12.peg.2023, fig|226186.12.peg.4415, fig|226186.12.peg.543, fig|226186.12.peg.802, fig|226186.12.peg.592, fig|226186.12.peg.2623, fig|226186.12.peg.3590, fig|226186.12.peg.3607, fig|226186.12.peg.203, fig|226186.12.peg.4221, fig|226186.12.peg.1588, fig|226186.12.peg.3444, fig|226186.12.peg.4001, fig|226186.12.peg.2476, fig|226186.12.peg.2622, fig|226186.12.peg.3822, fig|226186.12.peg.553, fig|226186.12.peg.552, fig|226186.12.peg.2805, fig|226186.12.peg.2803